Pathway: DNA replication - Chlamydia trachomatis L1/224
KEGG pathway ctlx03030
Organism: Chlamydia trachomatis L1/224 (Prokaryotes > Bacteria > Chlamydiota > Chlamydia)
Genes are placed on KEGG's reference pathway by orthology. The organism may not use every step.
Class: Genetic Information Processing > Replication and repair

[Genes]
L1224_00266: DNA polymerase III subunit epsilon [K02342; EC 2.7.7.7]
L1224_00563: DNA polymerase III subunit epsilon [K02342; EC 2.7.7.7]
L1224_00573: DNA polymerase III subunit alpha [K02337; EC 2.7.7.7]
L1224_00188: DNA polymerase III subunit delta' [K02343; EC 2.7.7.7]
L1224_00345: DNA polymerase III subunits gamma and tau [K02343; EC 2.7.7.7]
L1224_00049: hypothetical protein [K02340; EC 2.7.7.7]
L1224_00078: DNA polymerase III subunit beta [K02338; EC 2.7.7.7]
L1224_00523: replicative DNA helicase [K02314; EC 5.6.2.3]
L1224_p3: putative helicase, DnaB family [K02314; EC 5.6.2.3]
L1224_00842: DNA primase [K02316; EC 2.7.7.101]
L1224_00046: single-stranded DNA-binding protein [K03111]
L1224_00031: ribonuclease HII [K03470; EC 3.1.26.4]
L1224_00009: ribonuclease HIII [K03471; EC 3.1.26.4]
L1224_00150: NAD-dependent DNA ligase LigA [K01972; EC 6.5.1.2]
